One subsystem of 1919250.0 (lanl/friendlyNets), a genome-scale metabolic model of Truepera sp. bin119: 5 reactions and 7 genes.
The model file names no subsystems; reactions are grouped by the subsystem or pathway that their identifiers have in BiGG, VMH, KEGG or MetaCyc, so a group may be only a fragment of its pathway.

1. Pyridoxamine-5'-phosphate:oxygen oxidoreductase (deaminating), EC 1.4.3.5
   O2 + Pyridoxamine phosphate + H2O -> Pyridoxal phosphate + H2O2 + NH3  (cytosol)
   Genes: MCY4353938.1

2. NAD-dependent threonine 4-phosphate dehydrogenase, EC 1.1.1.262
   4-(Phosphonooxy)-threonine + NAD <-> 2-Amino-3-oxo-4-phosphonooxybutyrate + NADH + H+  (cytosol)
   Genes: MCY4353579.1

3. O-Phospho-4-hydroxy-L-threonine phospho-lyase (adding water), EC 4.2.3.1
   H2O + 4-(Phosphonooxy)-threonine -> 4-Hydroxy-L-threonine + Phosphate  (cytosol)
   Genes: MCY4355507.1 or MCY4355590.1 or MCY4354331.1

4. Pyridoxal 5-phosphate synthase
   L-Glutamine + Glyceraldehyde3-phosphate + D-Ribulose5-phosphate -> 3 H2O + Phosphate + Pyridoxal phosphate + L-Glutamate + H+  (cytosol)
   Genes: MCY4355815.1 or MCY4355812.1

5. Pyridoxine 5-phosphate:oxygen oxidoreductase (deaminating), EC 1.4.3.5
   Pyridoxine phosphate + O2 -> Pyridoxal phosphate + H2O2  (cytosol)
   Genes: MCY4353938.1

Subsystem: Vitamin B6 metabolism